nh1_transposed_filled_constrained (YahyaFarooqi/AntiGEM): Exchange and demand reactions
Organism: Bacillus subtilis subsp. subtilis str. 168
17 reactions.

Boundary reactions, extracellular space, leaves the system: Acetate; Glycolate.

Boundary reactions, extracellular space, both ways: Iron (Fe3+); D-Glucose; L-Glutamate; Calcium; Citrate; Sulfate; CO2; L-Tryptophan; H2O; H+; Potassium; Magnesium; Ammonium; Phosphate.

Boundary reactions, extracellular space, enters the system: O2.